L-tryptophan degradation XI (mammalian, via kynurenine) in Flagellimonas algicola
Subsystem of Allomuricauda_algicola (AuReMe/HoloInteract), a genome-scale metabolic model of Flagellimonas algicola. It holds 4 reactions and 3 genes.

- 3-hydroxy-L-kynurenine + H2O => H+ + 3-hydroxyanthranilate + L-alanine in the cytosol. kynureninase, encoded by FGG15_RS16495.
- 3-hydroxyanthranilate + dioxygen => 2-amino-3-carboxymuconate-6-semialdehyde in the cytosol. 3-hydroxyanthranilate 3,4-dioxygenase, encoded by FGG15_RS13915.
- L-kynurenine + H2O => H+ + L-alanine + anthranilate in the cytosol. kynureninase, encoded by FGG15_RS16495.
- L-tryptophan + dioxygen => N-Formyl-L-kynurenine in the cytosol. tryptophan 2,3-dioxygenase, encoded by FGG15_RS14130.